SRR9220406.asm1 (Gibbons-Lab/2021_microbiome_course_data): Pyruvate metabolism
Organism: an organism or community that the file does not name
20 reactions and 41 genes.
The model file names no subsystems; reactions are grouped by the subsystem or pathway that their identifiers have in BiGG, VMH, KEGG or MetaCyc, so a group may be only a fragment of its pathway.

- Acetate + ATP <-> Acetyl-adenylate + Diphosphate in the cytosol. AADb, encoded by k141_84_64.
- Acetyl-adenylate + CoA <-> Acetyl-CoA + AMP in the cytosol. AADa, encoded by k141_84_64.
- Acetaldehyde + CoA + NAD+ <-> Acetyl-CoA + H+ + NADH in the cytosol. Acetaldehyde dehydrogenase (acetylating) (EC 1.2.1.10), encoded by k141_134_54 or k141_168_6 or k141_187_136 or k141_26_20. Rhea 23288, 23289; KEGG R00228; MetaNetX MNXR95210.
- Acetyl-CoA + Phosphate <-> Acetyl phosphate + CoA in the cytosol. Phosphotransacetylase (EC 2.3.1.8), encoded by k141_134_46 or k141_134_51 or k141_81_86. Rhea 19521, 19522; KEGG R00230; MetaNetX MNXR103319.
- Acetate + ATP <-> Acetyl phosphate + ADP in the cytosol. Acetate kinase (EC 2.7.2.1, 2.7.2.15), encoded by k141_139_238 or k141_168_102 or k141_81_87. Rhea 11352, 11353; KEGG R00315; MetaNetX MNXR95269.
- Acetate + Succinyl-CoA <-> Acetyl-CoA + Succinate in the cytosol. Succinyl-CoA:acetate CoA transferase (EC 2.8.3.18), encoded by k141_106_64. Rhea 35711, 35712; KEGG R10343; MetaNetX MNXR104636.
- Hydroxy ethyl Thiamin diphosphate + Lipoamide <-> S-Acetyldihydrolipoamide + Thiamine diphosphate in the cytosol. 2-alpha-Hydroxyethylthiamine diphosphate lipoamide, encoded by k141_194_138.
- Acetate + ATP + CoA -> Acetyl-CoA + AMP + Diphosphate in the cytosol. Acetyl-CoA synthetase (EC 6.2.1.1), encoded by k141_84_64. Rhea 23176, 23177; KEGG R00235; MetaNetX MNXR95413.
- L-Lactaldehyde + NAD+ <-> H+ + Methylglyoxal + NADH in the cytosol. Alcohol dehydrogenase (L-lactaldehyde) (EC 1.1.1.21, 1.1.1.6, 1.1.1.78), encoded by k141_187_131 or k141_32_72. KEGG R02531, R10715; MetaNetX MNXR95715.
- Acetol cytosol + H+ + NADPH -> (S)-Propane-1,2-diol + NADP+ in the cytosol. Aldose reductase (acetol), encoded by k141_168_7 or k141_26_20. MetaNetX MNXR95789.
- FAD + L-Malate -> FADH2 + Oxaloacetate in the cytosol. (S)-Malate:(acceptor) oxidoreductase (EC 1.1.5.4), encoded by k141_101_143. Rhea 31291, 31292; KEGG R01257; MetaNetX MNXR97508.
- H+ + Oxaloacetate -> CO2 + Pyruvate in the cytosol. Oxaloacetate decarboxylase (EC 1.1.1.38, 1.1.1.40, 4.1.1.3), encoded by k141_134_46 or k141_139_239. Rhea 15641, 15642; KEGG R00217; MetaNetX MNXR102097.
- D-Lactate + NAD+ <-> H+ + NADH + Pyruvate in the cytosol. D-lactate dehydrogenase (EC 1.1.1.28), encoded by k141_101_67 or k141_21_89 or k141_32_45. Rhea 16369, 16370; KEGG R00704; MetaNetX MNXR101037.
- CoA + Pyruvate -> Acetyl-CoA + Formate in the cytosol. Pyruvate formate lyase (EC 2.3.1.54), encoded by k141_152_105 or k141_31_9 or k141_92_121 or (k141_152_104 and k141_152_105) or (k141_152_104 and k141_168_101) or (k141_152_104 and k141_31_9) or (k141_152_22 and k141_152_23) or (k141_152_23 and k141_92_121) or (k141_92_121 and k141_92_122) or (k141_152_104 and k141_152_105 and k141_31_9). Rhea 11844, 11845; KEGG R00212; MetaNetX MNXR102514.
- CoA + Flavodoxin (oxidized) - obsolete + H+ + Pyruvate -> Acetyl-CoA + CO2 + Flavodoxin (reduced) - obsolete in the cytosol. Pyruvate flavodoxin oxidoreductase (EC 1.2.7.-, 1.2.7.1), encoded by (k141_106_90 and k141_21_86) or (k141_213_61 and k141_21_86). KEGG R10866; MetaNetX MNXR102515.
- Reduced glutathione + D-Lactaldehyde + NAD+ <-> H+ + (R)-S-Lactoylglutathione + NADH in the cytosol. D-Lactaldehyde NAD+ oxidoreductase (glutathione-formylating), encoded by k141_187_131. KEGG R03082; MetaNetX MNXR101009.
- 2 Ferricytochrome c C42H52FeN8O6S2 + L-Lactate -> 2 Ferrocytochrome c C42H53FeN8O6S2 + Pyruvate in the cytosol. L LACD, encoded by k141_43_60. MetaNetX MNXR101095.
- ATP [cytosol] + H2O [cytosol] + Sodium [cytosol] -> ADP [cytosol] + H+ [cytosol] + Sodium [extracellular space] + Phosphate [cytosol]. Sodium transport out via ABC system (EC 3.6.3.15, 3.6.3.7), encoded by k141_62_45. Rhea 14633, 14634; MetaNetX MNXR101802.
- Acetaldehyde + H+ + NADH <-> Ethanol + NAD+ in the cytosol. Alcohol dehydrogenase  reverse rxn  acetaldehyde   ethanol (EC 1.1.1.1, 1.1.1.71), encoded by k141_168_229 or k141_187_131 or k141_187_160 or k141_1_97 or k141_34_16 or k141_43_45 or k141_84_45. Rhea 25290, 25291; KEGG R00754; MetaNetX MNXR95725.
- Ethanol + NAD+ <-> Acetaldehyde + H+ + NADH in the cytosol. Alcohol dehydrogenase (ethanol) (EC 1.1.1.1, 1.1.1.71), encoded by k141_134_56 or k141_187_131 or k141_26_20 or k141_34_16 or k141_43_45. Rhea 25290, 25291; KEGG R00754; MetaNetX MNXR95725.